AGORA2 Staphylococcus aureus M1244: Methionine and cysteine metabolism
Organism: Staphylococcus aureus M1244
19 reactions and 20 genes.

1. Methyltransferase (5MTHCYST), EC 2.1.1.-
   5 Methyltetrahydropteroyltri L glutamate + S-Adenosyl-L-homocysteine + H+ ⇌ S-Adenosyl-L-methionine + Tetrahydropteroyltri L glutamate  (cytosol)
   Genes: WWE_RS10430

2. S-adenosylhomocysteine nucleosidase reversible (AHCYSNS_r), EC 3.2.2.9
   S-Adenosyl-L-homocysteine + H2O ⇌ Adenine + S-Ribosyl-L-homocysteine  (cytosol)
   Genes: WWE_RS16745 and WWE_RS16745

3. S-ribosylhomocysteine cleavage enzyme (RHCCE), EC 4.4.1.21
   S-Ribosyl-L-homocysteine → 4,5-dihydroxy-2,3-pentanedione + L-homocysteine  (cytosol)
   Genes: WWE_RS06805

4. Cystathionine Beta-Synthase (CYSTS), EC 4.2.1.22
   L-homocysteine + L-serine → L-cystathionine + H2O  (cytosol)
   Genes: 1169270.3.432_8.peg or 1169270.3.488_5.peg

5. Cystathionine G-Lyase (CYSTGL), EC 4.4.1.1
   L-cystathionine + H2O → 2-Oxobutanoate + L-cysteine + Ammonium  (cytosol)
   Genes: WWE_RS10805

6. O-succinylhomoserine lyase (elimination), reversible (SHSL4r), EC 4.2.99.9
   H2O + O-Succinyl-L-homoserine ⇌ 2-Oxobutanoate + H+ + Ammonium + Succinate  (cytosol)
   Genes: WWE_RS10445

7. O-succinylhomoserine lyase reversible (SHSL1r), EC 4.2.99.9
   L-cysteine + O-Succinyl-L-homoserine ⇌ L-cystathionine + H+ + Succinate  (cytosol)
   Genes: WWE_RS10445

8. cystathionine b-lyase (CYSTL), EC 4.4.1.8
   L-cystathionine + H2O → L-homocysteine + Ammonium + Pyruvate  (cytosol)
   Genes: WWE_RS10440

9. Methionine Synthase (METS), EC 2.1.1.13
   5-Methyltetrahydrofolate + L-homocysteine → H+ + L-methionine + 5,6,7,8-Tetrahydrofolate  (cytosol)

10. Methionine Adenosyltransferase (METAT), EC 2.5.1.6
   ATP + H2O + L-methionine → S-Adenosyl-L-methionine + phosphate + Diphosphate  (cytosol)
   Genes: WWE_RS17620

11. L-methionine-S-oxide reductase, reversible (METSOXR1r), EC 1.8.4.13, 1.8.4.14
   L-Methionine Sulfoxide + Reduced thioredoxin ⇌ H2O + L-methionine + Oxidized thioredoxin  (cytosol)
   Genes: WWE_RS15900 or WWE_RS09390

12. cysteine synthase (Thiosulfate) (CYSS3r), EC 2.5.1.47
   O-Acetyl-L-serine + Reduced thioredoxin + thiosulfate(2-) ⇌ Acetate + L-cysteine + H+ + Sulfite + Oxidized thioredoxin  (cytosol)
   Genes: WWE_RS04495 or WWE_RS11080

13. Cysteine Desulfhydrase (CYSDS), EC 4.4.1.1
   L-cysteine + H2O → Hydrogen sulfide + Ammonium + Pyruvate  (cytosol)
   Genes: WWE_RS10805 or WWE_RS10440

14. cysteine synthase (CYSS), EC 2.5.1.47
   O-Acetyl-L-serine + Hydrogen sulfide → Acetate + L-cysteine + H+  (cytosol)
   Genes: 1169270.3.432_8.peg or 1169270.3.488_5.peg

15. O-Acetyl-L-homoserine succinate-lyase (adding cysteine) (METB1), EC 2.5.1.48
   O-Acetyl-L-homoserine + L-cysteine → Acetate + L-cystathionine + H+  (cytosol)
   Genes: 1169270.3.356.peg

16. 5 methyltetrahydropteroyltriglutamate homocysteine S methyltransferase (MTHPTGHM), EC 2.1.1.14
   5 Methyltetrahydropteroyltri L glutamate + L-homocysteine → L-methionine + Tetrahydropteroyltri L glutamate  (cytosol)
   Genes: 1169270.3.353_18.peg

17. homoserine O-trans-acetylase (HSERTA), EC 2.3.1.31
   Acetyl-CoA + L-homoserine ⇌ O-Acetyl-L-homoserine + CoA  (cytosol)
   Genes: 1169270.3.2726.peg

18. Serine acetyltransferase (EC 2.3.1.30) (SERATi)
   Acetyl-CoA + L-serine → O-Acetyl-L-serine + CoA  (cytosol)
   Genes: 1169270.3.1426_3.peg or 1169270.3.505_1.peg

19. L-Serine Ammonia-Lyase Ec:4.3.1.17 (r0060)
   L-serine → Ammonium + Pyruvate  (cytosol)
   Genes: WWE_RS08750 and WWE_RS08755